Fatty acid metabolism - Acetobacter pasteurianus IFO 3283-01-42C
KEGG pathway apw01212
Organism: Acetobacter pasteurianus IFO 3283-01-42C (Prokaryotes > Bacteria > Alphaproteobacteria > Acetobacter)
The steps and any description are KEGG's general ones. This genome's genes are matched to them by orthology.
Class: Pathway map

Fatty acid biosynthesis, elongation (module M00083, complete in this genome):
1) Acetyl-[acyl-carrier protein] + Malonyl-[acyl-carrier protein] => Acetoacetyl-[acp]. Acetyl-[acyl-carrier protein] + Malonyl-[acyl-carrier protein] <=> Acetoacetyl-[acp] + CO2 + Acyl-carrier protein (R04355, EC 2.3.1.179). Catalysed by 3-oxoacyl-[acyl-carrier-protein] synthase II: APA42C_11730.
2) Acetoacetyl-[acp] => (3R)-3-Hydroxybutanoyl-[acyl-carrier protein]. (3R)-3-Hydroxybutanoyl-[acyl-carrier protein] + NADP+ <=> Acetoacetyl-[acp] + NADPH + H+ (R04533, EC 1.1.1.100). Catalysed by 3-oxoacyl-[acyl-carrier protein] reductase: APA42C_03300, APA42C_05720, APA42C_11750, APA42C_22030.
3) (3R)-3-Hydroxybutanoyl-[acyl-carrier protein] => But-2-enoyl-[acyl-carrier protein]. (3R)-3-Hydroxybutanoyl-[acyl-carrier protein] <=> But-2-enoyl-[acyl-carrier protein] + H2O (R04428, EC 4.2.1.59). Catalysed by 3-hydroxyacyl-[acyl-carrier-protein] dehydratase: fabZ (APA42C_06590).
4) But-2-enoyl-[acyl-carrier protein] => Butyryl-[acp]. Butyryl-[acp] + NAD+ <=> But-2-enoyl-[acyl-carrier protein] + NADH + H+ (R04429, EC 1.3.1.9). Catalysed by enoyl-[acyl-carrier protein] reductase I: APA42C_11520; enoyl-[acyl-carrier protein] reductase II: APA42C_11280. Alternatively: Butyryl-[acp] + NADP+ <=> But-2-enoyl-[acyl-carrier protein] + NADPH + H+ (R04430, EC 1.3.1.10). Catalysed by enoyl-[acyl-carrier protein] reductase I: APA42C_11520.
5) Butyryl-[acp] + Malonyl-[acyl-carrier protein] => 3-Oxohexanoyl-[acp]. Butyryl-[acp] + Malonyl-[acyl-carrier protein] <=> 3-Oxohexanoyl-[acp] + CO2 + Acyl-carrier protein (R04952, EC 2.3.1.179). Catalysed by 3-oxoacyl-[acyl-carrier-protein] synthase II: APA42C_11730.
6) 3-Oxohexanoyl-[acp] => (3R)-3-Hydroxyhexanoyl-[acyl-carrier protein]. (3R)-3-Hydroxyhexanoyl-[acyl-carrier protein] + NADP+ <=> 3-Oxohexanoyl-[acp] + NADPH + H+ (R04953, EC 1.1.1.100). Catalysed by 3-oxoacyl-[acyl-carrier protein] reductase: APA42C_03300, APA42C_05720, APA42C_11750, APA42C_22030.
7) (3R)-3-Hydroxyhexanoyl-[acyl-carrier protein] => trans-Hex-2-enoyl-[acp]. (3R)-3-Hydroxyhexanoyl-[acyl-carrier protein] <=> trans-Hex-2-enoyl-[acp] + H2O (R04954, EC 4.2.1.59). Catalysed by 3-hydroxyacyl-[acyl-carrier-protein] dehydratase: fabZ.
8) trans-Hex-2-enoyl-[acp] => Hexanoyl-[acp]. Hexanoyl-[acp] + NAD+ <=> trans-Hex-2-enoyl-[acp] + NADH + H+ (R04955, EC 1.3.1.9). Catalysed by enoyl-[acyl-carrier protein] reductase I: APA42C_11520; enoyl-[acyl-carrier protein] reductase II: APA42C_11280. Alternatively: Hexanoyl-[acp] + NADP+ <=> trans-Hex-2-enoyl-[acp] + NADPH + H+ (R04956, EC 1.3.1.10). Catalysed by enoyl-[acyl-carrier protein] reductase I: APA42C_11520.
9) Hexanoyl-[acp] + Malonyl-[acyl-carrier protein] => 3-Oxooctanoyl-[acp]. Hexanoyl-[acp] + Malonyl-[acyl-carrier protein] <=> 3-Oxooctanoyl-[acp] + CO2 + Acyl-carrier protein (R04957, EC 2.3.1.179). Catalysed by 3-oxoacyl-[acyl-carrier-protein] synthase II: APA42C_11730.
10) 3-Oxooctanoyl-[acp] => (3R)-3-Hydroxyoctanoyl-[acyl-carrier protein]. (3R)-3-Hydroxyoctanoyl-[acyl-carrier protein] + NADP+ <=> 3-Oxooctanoyl-[acp] + NADPH + H+ (R04536, EC 1.1.1.100). Catalysed by 3-oxoacyl-[acyl-carrier protein] reductase: APA42C_03300, APA42C_05720, APA42C_11750, APA42C_22030.
11) (3R)-3-Hydroxyoctanoyl-[acyl-carrier protein] => trans-Oct-2-enoyl-[acp]. (3R)-3-Hydroxyoctanoyl-[acyl-carrier protein] <=> trans-Oct-2-enoyl-[acp] + H2O (R04537, EC 4.2.1.59). Catalysed by 3-hydroxyacyl-[acyl-carrier-protein] dehydratase: fabZ.
12) trans-Oct-2-enoyl-[acp] => Octanoyl-[acp]. Octanoyl-[acp] + NAD+ <=> trans-Oct-2-enoyl-[acp] + NADH + H+ (R04958, EC 1.3.1.9). Catalysed by enoyl-[acyl-carrier protein] reductase I: APA42C_11520; enoyl-[acyl-carrier protein] reductase II: APA42C_11280. Alternatively: Octanoyl-[acp] + NADP+ <=> trans-Oct-2-enoyl-[acp] + NADPH + H+ (R04959, EC 1.3.1.10). Catalysed by enoyl-[acyl-carrier protein] reductase I: APA42C_11520.
13) Octanoyl-[acp] + Malonyl-[acyl-carrier protein] => 3-Oxodecanoyl-[acp]. Octanoyl-[acp] + Malonyl-[acyl-carrier protein] <=> 3-Oxodecanoyl-[acp] + CO2 + Acyl-carrier protein (R04960, EC 2.3.1.179). Catalysed by 3-oxoacyl-[acyl-carrier-protein] synthase II: APA42C_11730.
14) 3-Oxodecanoyl-[acp] => (3R)-3-Hydroxydecanoyl-[acyl-carrier protein]. (3R)-3-Hydroxydecanoyl-[acyl-carrier protein] + NADP+ <=> 3-Oxodecanoyl-[acp] + NADPH (R04534, EC 1.1.1.100). Catalysed by 3-oxoacyl-[acyl-carrier protein] reductase: APA42C_03300, APA42C_05720, APA42C_11750, APA42C_22030.
15) (3R)-3-Hydroxydecanoyl-[acyl-carrier protein] => trans-Dec-2-enoyl-[acp]. (3R)-3-Hydroxydecanoyl-[acyl-carrier protein] <=> trans-Dec-2-enoyl-[acp] + H2O (R04535, EC 4.2.1.59). Catalysed by 3-hydroxyacyl-[acyl-carrier-protein] dehydratase: fabZ.
16) trans-Dec-2-enoyl-[acp] => Decanoyl-[acp]. Decanoyl-[acp] + NAD+ <=> trans-Dec-2-enoyl-[acp] + NADH + H+ (R04961, EC 1.3.1.9). Catalysed by enoyl-[acyl-carrier protein] reductase I: APA42C_11520; enoyl-[acyl-carrier protein] reductase II: APA42C_11280. Alternatively: Decanoyl-[acp] + NADP+ <=> trans-Dec-2-enoyl-[acp] + NADPH + H+ (R04962, EC 1.3.1.10). Catalysed by enoyl-[acyl-carrier protein] reductase I: APA42C_11520.
17) Decanoyl-[acp] + Malonyl-[acyl-carrier protein] => 3-Oxododecanoyl-[acp]. Decanoyl-[acp] + Malonyl-[acyl-carrier protein] <=> 3-Oxododecanoyl-[acp] + CO2 + Acyl-carrier protein (R04963, EC 2.3.1.179). Catalysed by 3-oxoacyl-[acyl-carrier-protein] synthase II: APA42C_11730.
18) 3-Oxododecanoyl-[acp] => (3R)-3-Hydroxydodecanoyl-[acyl-carrier protein]. (3R)-3-Hydroxydodecanoyl-[acyl-carrier protein] + NADP+ <=> 3-Oxododecanoyl-[acp] + NADPH + H+ (R04964, EC 1.1.1.100). Catalysed by 3-oxoacyl-[acyl-carrier protein] reductase: APA42C_03300, APA42C_05720, APA42C_11750, APA42C_22030.
19) (3R)-3-Hydroxydodecanoyl-[acyl-carrier protein] => trans-Dodec-2-enoyl-[acp]. (3R)-3-Hydroxydodecanoyl-[acyl-carrier protein] <=> trans-Dodec-2-enoyl-[acp] + H2O (R04965, EC 4.2.1.59). Catalysed by 3-hydroxyacyl-[acyl-carrier-protein] dehydratase: fabZ.
20) trans-Dodec-2-enoyl-[acp] => Dodecanoyl-[acyl-carrier protein]. Dodecanoyl-[acyl-carrier protein] + NAD+ <=> trans-Dodec-2-enoyl-[acp] + NADH + H+ (R04724, EC 1.3.1.9). Catalysed by enoyl-[acyl-carrier protein] reductase I: APA42C_11520; enoyl-[acyl-carrier protein] reductase II: APA42C_11280. Alternatively: Dodecanoyl-[acyl-carrier protein] + NADP+ <=> trans-Dodec-2-enoyl-[acp] + NADPH + H+ (R04725, EC 1.3.1.10). Catalysed by enoyl-[acyl-carrier protein] reductase I: APA42C_11520.
21) Dodecanoyl-[acyl-carrier protein] + Malonyl-[acyl-carrier protein] => 3-Oxotetradecanoyl-[acp]. Dodecanoyl-[acyl-carrier protein] + Malonyl-[acyl-carrier protein] <=> 3-Oxotetradecanoyl-[acp] + CO2 + Acyl-carrier protein (R04726, EC 2.3.1.179). Catalysed by 3-oxoacyl-[acyl-carrier-protein] synthase II: APA42C_11730.
22) 3-Oxotetradecanoyl-[acp] => (3R)-3-Hydroxytetradecanoyl-[acyl-carrier protein]. (3R)-3-Hydroxytetradecanoyl-[acyl-carrier protein] + NADP+ <=> 3-Oxotetradecanoyl-[acp] + NADPH + H+ (R04566, EC 1.1.1.100). Catalysed by 3-oxoacyl-[acyl-carrier protein] reductase: APA42C_03300, APA42C_05720, APA42C_11750, APA42C_22030.
23) (3R)-3-Hydroxytetradecanoyl-[acyl-carrier protein] => trans-Tetradec-2-enoyl-[acp]. (3R)-3-Hydroxytetradecanoyl-[acyl-carrier protein] <=> trans-Tetradec-2-enoyl-[acp] + H2O (R04568, EC 4.2.1.59). Catalysed by 3-hydroxyacyl-[acyl-carrier-protein] dehydratase: fabZ.
24) trans-Tetradec-2-enoyl-[acp] => Tetradecanoyl-[acp]. Tetradecanoyl-[acp] + NAD+ <=> trans-Tetradec-2-enoyl-[acp] + NADH + H+ (R04966, EC 1.3.1.9). Catalysed by enoyl-[acyl-carrier protein] reductase I: APA42C_11520; enoyl-[acyl-carrier protein] reductase II: APA42C_11280. Alternatively: Tetradecanoyl-[acp] + NADP+ <=> trans-Tetradec-2-enoyl-[acp] + NADPH + H+ (R04967, EC 1.3.1.10). Catalysed by enoyl-[acyl-carrier protein] reductase I: APA42C_11520.
25) Tetradecanoyl-[acp] + Malonyl-[acyl-carrier protein] => 3-Oxohexadecanoyl-[acp]. Tetradecanoyl-[acp] + Malonyl-[acyl-carrier protein] <=> 3-Oxohexadecanoyl-[acp] + CO2 + Acyl-carrier protein (R04968, EC 2.3.1.179). Catalysed by 3-oxoacyl-[acyl-carrier-protein] synthase II: APA42C_11730.
26) 3-Oxohexadecanoyl-[acp] => (3R)-3-Hydroxypalmitoyl-[acyl-carrier protein]. (3R)-3-Hydroxypalmitoyl-[acyl-carrier protein] + NADP+ <=> 3-Oxohexadecanoyl-[acp] + NADPH + H+ (R04543, EC 1.1.1.100). Catalysed by 3-oxoacyl-[acyl-carrier protein] reductase: APA42C_03300, APA42C_05720, APA42C_11750, APA42C_22030.
27) (3R)-3-Hydroxypalmitoyl-[acyl-carrier protein] => trans-Hexadec-2-enoyl-[acp]. (3R)-3-Hydroxypalmitoyl-[acyl-carrier protein] <=> trans-Hexadec-2-enoyl-[acp] + H2O (R04544, EC 4.2.1.59). Catalysed by 3-hydroxyacyl-[acyl-carrier-protein] dehydratase: fabZ.
28) trans-Hexadec-2-enoyl-[acp] => Hexadecanoyl-[acp]. Hexadecanoyl-[acp] + NAD+ <=> trans-Hexadec-2-enoyl-[acp] + NADH + H+ (R04969, EC 1.3.1.9). Catalysed by enoyl-[acyl-carrier protein] reductase I: APA42C_11520; enoyl-[acyl-carrier protein] reductase II: APA42C_11280. Alternatively: Hexadecanoyl-[acp] + NADP+ <=> trans-Hexadec-2-enoyl-[acp] + NADPH + H+ (R04970, EC 1.3.1.10). Catalysed by enoyl-[acyl-carrier protein] reductase I: APA42C_11520.

Fatty acid biosynthesis, initiation (module M00082, complete in this genome):
1) Acetyl-CoA => Malonyl-CoA. ATP + Acetyl-CoA + HCO3- <=> ADP + Orthophosphate + Malonyl-CoA (R00742, EC 6.4.1.2). Catalysed by acetyl-CoA carboxylase, biotin carboxylase subunit: APA42C_20730, APA42C_25210; acetyl-CoA carboxylase carboxyl transferase subunit alpha: APA42C_07900; acetyl-CoA carboxylase carboxyl transferase subunit beta: APA42C_26080; acetyl-CoA carboxylase biotin carboxyl carrier protein: APA42C_20720, APA42C_20740, APA42C_25200.
2) Malonyl-CoA => Malonyl-[acyl-carrier protein]. Malonyl-CoA + Acyl-carrier protein <=> CoA + Malonyl-[acyl-carrier protein] (R01626, EC 2.3.1.39). Catalysed by [acyl-carrier-protein] S-malonyltransferase: APA42C_11760.
3) From the substrate of step 1: Acetyl-CoA => Acetyl-[acyl-carrier protein]. Reaction R01624. No gene is listed for this step.
4) Acetyl-[acyl-carrier protein] + Malonyl-[acyl-carrier protein] => Acetoacetyl-[acp]. Reaction R04355 (APA42C_11730), as in step 1 of module M00083.
* Alternative to steps 3-4: Acetyl-CoA + Malonyl-[acyl-carrier protein] => Acetoacetyl-[acp]. Acetyl-CoA + Malonyl-[acyl-carrier protein] <=> Acetoacetyl-[acp] + CoA + CO2 (R10707, EC 2.3.1.180). Catalysed by 3-oxoacyl-[acyl-carrier-protein] synthase III: APA42C_17000.

Further reactions:
* Hexadecanoyl-[acp] => 3-Oxostearoyl-[acp]. Hexadecanoyl-[acp] + Malonyl-[acyl-carrier protein] <=> 3-Oxostearoyl-[acp] + Acyl-carrier protein + CO2 (R07762, EC 2.3.1.179). Catalysed by 3-oxoacyl-[acyl-carrier-protein] synthase II: APA42C_11730.
* 3-Oxostearoyl-[acp] => (3R)-3-Hydroxyoctadecanoyl-[acyl-carrier protein]. 3-Oxostearoyl-[acp] + NADPH + H+ <=> (3R)-3-Hydroxyoctadecanoyl-[acyl-carrier protein] + NADP+ (R07763, EC 1.1.1.100). Catalysed by 3-oxoacyl-[acyl-carrier protein] reductase: APA42C_03300, APA42C_05720, APA42C_11750, APA42C_22030.
* (3R)-3-Hydroxyoctadecanoyl-[acyl-carrier protein] => (2E)-Octadecenoyl-[acp]. (3R)-3-Hydroxyoctadecanoyl-[acyl-carrier protein] <=> (2E)-Octadecenoyl-[acp] + H2O (R07764, EC 2.3.1.-, 4.2.1.-). Catalysed by 3-hydroxyacyl-[acyl-carrier-protein] dehydratase: fabZ.
* (2E)-Octadecenoyl-[acp] => Octadecanoyl-[acyl-carrier protein]. (2E)-Octadecenoyl-[acp] + NADH + H+ <=> Octadecanoyl-[acyl-carrier protein] + NAD+ (R07765, EC 1.3.1.9). Catalysed by enoyl-[acyl-carrier protein] reductase I: APA42C_11520; enoyl-[acyl-carrier protein] reductase II: APA42C_11280.

Modules complete in this genome:
* Fatty acid biosynthesis, initiation (M00082)
* Fatty acid biosynthesis, elongation (M00083)
